One subsystem of SRR9220658.asm1 (Gibbons-Lab/2021_microbiome_course_data), a genome-scale metabolic model of an organism or community that the file does not name: 20 reactions and 41 genes.
The model file names no subsystems; reactions are grouped by the subsystem or pathway that their identifiers have in BiGG, VMH, KEGG or MetaCyc, so a group may be only a fragment of its pathway.

reaction | equation | compartment | EC | gene rule | PMID
AADb | Acetate + ATP ⇌ Acetyl-adenylate + Diphosphate | cytosol | - | k141_169_64 | -
AADa | Acetyl-adenylate + CoA ⇌ Acetyl-CoA + AMP | cytosol | - | k141_169_64 | -
Acetaldehyde dehydrogenase (acetylating) | Acetaldehyde + CoA + NAD+ ⇌ Acetyl-CoA + H+ + NADH | cytosol | 1.2.1.10 | k141_123_6 or k141_146_54 or k141_203_136 or k141_22_20 | -
Phosphotransacetylase | Acetyl-CoA + Phosphate ⇌ Acetyl phosphate + CoA | cytosol | 2.3.1.8 | k141_146_178 or k141_146_46 or k141_146_51 | -
Acetate kinase | Acetate + ATP ⇌ Acetyl phosphate + ADP | cytosol | 2.7.2.1, 2.7.2.15 | k141_123_102 or k141_146_179 or k141_93_241 | -
Succinyl-CoA:acetate CoA transferase | Acetate + Succinyl-CoA ⇌ Acetyl-CoA + Succinate | cytosol | 2.8.3.18 | k141_145_64 | -
2-alpha-Hydroxyethylthiamine diphosphate lipoamide | Hydroxy ethyl Thiamin diphosphate + Lipoamide ⇌ S-Acetyldihydrolipoamide + Thiamine diphosphate | cytosol | - | k141_168_277 | -
Acetyl-CoA synthetase | Acetate + ATP + CoA → Acetyl-CoA + AMP + Diphosphate | cytosol | 6.2.1.1 | k141_169_64 | -
Alcohol dehydrogenase (L-lactaldehyde) | L-Lactaldehyde + NAD+ ⇌ H+ + Methylglyoxal + NADH | cytosol | 1.1.1.21, 1.1.1.6, 1.1.1.78 | k141_137_5 or k141_203_131 | -
Aldose reductase (acetol) | Acetol cytosol + H+ + NADPH → (S)-Propane-1,2-diol + NADP+ | cytosol | - | k141_123_7 or k141_22_20 | -
(S)-Malate:(acceptor) oxidoreductase | FAD + L-Malate → FADH2 + Oxaloacetate | cytosol | 1.1.5.4 | k141_96_41 | -
Oxaloacetate decarboxylase | H+ + Oxaloacetate → CO2 + Pyruvate | cytosol | 1.1.1.38, 1.1.1.40, 4.1.1.3 | k141_146_46 or k141_93_242 | -
D-lactate dehydrogenase | D-Lactate + NAD+ ⇌ H+ + NADH + Pyruvate | cytosol | 1.1.1.28 | k141_137_32 or k141_27_89 or k141_96_117 | -
Pyruvate formate lyase | CoA + Pyruvate → Acetyl-CoA + Formate | cytosol | 2.3.1.54 | k141_167_121 or k141_209_105 or k141_26_9 or (k141_123_101 and k141_209_104) or (k141_167_121 and k141_167_122) or (k141_167_121 and k141_209_23) or (k141_209_104 and k141_209_105) or (k141_209_104 and k141_26_9) or (k141_209_22 and k141_209_23) or (k141_209_104 and k141_209_105 and k141_26_9) | -
Pyruvate flavodoxin oxidoreductase | CoA + Flavodoxin (oxidized) - obsolete + H+ + Pyruvate → Acetyl-CoA + CO2 + Flavodoxin (reduced) - obsolete | cytosol | 1.2.7.-, 1.2.7.1 | (k141_118_61 and k141_27_86) or (k141_145_90 and k141_27_86) | -
D-Lactaldehyde NAD+ oxidoreductase (glutathione-formylating) | Reduced glutathione + D-Lactaldehyde + NAD+ ⇌ H+ + (R)-S-Lactoylglutathione + NADH | cytosol | - | k141_203_131 | -
L LACD | 2 Ferricytochrome c C42H52FeN8O6S2 + L-Lactate → 2 Ferrocytochrome c C42H53FeN8O6S2 + Pyruvate | cytosol | - | k141_39_60 | -
Sodium transport out via ABC system | ATP [cytosol] + H2O [cytosol] + Sodium [cytosol] → ADP [cytosol] + H+ [cytosol] + Sodium [extracellular space] + Phosphate [cytosol] | several | 3.6.3.15, 3.6.3.7 | k141_63_45 | -
Alcohol dehydrogenase  reverse rxn  acetaldehyde   ethanol | Acetaldehyde + H+ + NADH ⇌ Ethanol + NAD+ | cytosol | 1.1.1.1, 1.1.1.71 | k141_123_229 or k141_169_45 or k141_1_97 or k141_203_131 or k141_203_161 or k141_32_16 or k141_39_45 | -
Alcohol dehydrogenase (ethanol) | Ethanol + NAD+ ⇌ Acetaldehyde + H+ + NADH | cytosol | 1.1.1.1, 1.1.1.71 | k141_146_56 or k141_203_131 or k141_22_20 or k141_32_16 or k141_39_45 | -

Subsystem: Pyruvate metabolism